AGORA2 Escherichia coli E22: Pyruvate metabolism
Organism: Escherichia coli E22
34 reactions and 68 genes.

1. L-Citramalyl-CoA hydro-lyase
   (3S)-citramalyl-CoA(5-) <=> H2O + itaconyl-CoA(5-)  (cytosol)
   Genes: ECE22_RS11500

2. aldehyde dehydrogenase (aminoacetaldehyde, nad[c]), EC 1.2.1.3
   Aminoacetaldehyde + H2O + NAD+ <=> Glycine + 2 H+ + NADH  (cytosol)
   Genes: WP_000183978.1 or WP_001075711.1 or WP_000115948.1
   MetaNetX MNXR27865

3. (R)-Acetoin racemase
   (R)-Acetoin <=> (S)-Acetoin  (cytosol)
   Genes: ECE22_RS01190 or WP_000816280.1

4. 2-Oxogluterate synthase, EC 1.2.4.2, 1.8.1.4, 2.3.1.61
   CO2 + NADH + Succinyl-CoA => 2-Oxoglutarate + CoA + NAD+  (cytosol)
   Genes: ECE22_RS20595 or ECE22_RS20600
   MetaNetX MNXR595

5. alcohol dehydrogenase (glycerol), EC 1.1.1.1
   D-Glyceraldehyde + H+ + NADH <=> Glycerol + NAD+  (cytosol)
   Genes: ECE22_RS00025 or ECE22_RS14190 or ECE22_RS16795 or ECE22_RS10685 or WP_000855625.1 or WP_000737339.1 or ECE22_RS13720
   MetaNetX MNXR68334

6. Lactaldehyde Dehydrogenase, EC 1.2.1.22
   H2O + (S)-lactaldehyde + NAD+ => 2 H+ + L-lactate + NADH  (cytosol)
   Genes: ECE22_RS00030 or ECE22_RS05520
   Rhea 14280; KEGG R01446; MetaNetX MNXR101018

7. S lactate acetaldehyde lyase formate forming
   L-lactate => Acetaldehyde + Formate  (cytosol)
   Genes: ECE22_RS21135

8. acetaldehyde dehydrogenase (acetylating), EC 1.2.1.10
   Acetaldehyde + CoA + NAD+ <=> Acetyl-CoA + H+ + NADH  (cytosol)
   Genes: ECE22_RS16795 or ECE22_RS16305 or WP_000044314.1
   MetaNetX MNXR353

9. Acetyl-CoA:carbon-dioxide ligase (ADP-forming), EC 6.4.1.2
   Acetyl-CoA + Carboxybiotin-carboxyl-carrier protein => Holocarboxylase (biotin covalent bound to Lys residue of apoC) + Malonyl-CoA  (cytosol)
   Genes: ECE22_RS03945 and ECE22_RS08330
   MetaNetX MNXR48676

10. Pyruvate-flavodoxin oxidoreductase (EC 1.2.7.-), EC 1.2.7.1
   Acetyl-CoA + CO2 + Reduced ferredoxin <=> CoA + Oxidized ferredoxin + H+ + Pyruvate  (cytosol)
   Genes: ECE22_RS05345
   MetaNetX MNXR84837

11. 2-aceto-2-hydroxybutanoate synthase, EC 2.2.1.6
   2-Oxobutanoate + H+ + Pyruvate => (S)-2-Aceto-2-hydroxybutanoate + CO2  (cytosol)
   Genes: WP_000168480.1
   MetaNetX MNXR76182

12. 4-hydroxy-2-oxohexanoate pyruvate-lyase (propanal-forming)
   Propanal + Pyruvate <=> 4-Hydroxy-2-oxohexanoate  (cytosol)
   Genes: ECE22_RS18555 or WP_001013501.1

13. D-Lactate Dehydrogenase, EC 1.1.1.28
   D-lactate + NAD+ <=> H+ + NADH + Pyruvate  (cytosol)
   Genes: (ECE22_RS05360 or ECE22_RS03045 or WP_000097369.1) or (ECE22_RS03045 or WP_000097369.1 or ECE22_RS05360)
   Rhea 16372; KEGG R00704; MetaNetX MNXR101037

14. pyruvate formate lyase, EC 2.3.1.54
   CoA + Pyruvate => Acetyl-CoA + Formate  (cytosol)
   Genes: (ECE22_RS11930 or ECE22_RS14900 or ECE22_RS02600 or ECE22_RS16000) or (ECE22_RS14895 or ECE22_RS16005 or ECE22_RS11925)
   MetaNetX MNXR4175

15. phosphotransacetylase, EC 2.3.1.8
   Acetyl-CoA + phosphate <=> Acetyl phosphate + CoA  (cytosol)
   Genes: WP_000582985.1 or WP_000086722.1 or ECE22_RS03850
   MetaNetX MNXR4502

16. acetate kinase, EC 2.7.2.1
   Acetate + ATP <=> Acetyl phosphate + ADP  (cytosol)
   Genes: (ECE22_RS03845 or ECE22_RS02605 or WP_000095707.1) or (ECE22_RS02605 or WP_001297162.1)
   MetaNetX MNXR390

17. acylphosphatase (2), EC 3.6.1.7
   Acetyl phosphate + H2O => Acetate + H+ + phosphate  (cytosol)
   Genes: ECE22_RS27210
   MetaNetX MNXR461

18. Pyrophosphate:acetate phosphotransferase
   Acetate + Diphosphate => Acetyl phosphate + phosphate  (cytosol)
   Genes: WP_000855356.1 or ECE22_RS13195 or ECE22_RS14225 or WP_000661649.1
   MetaNetX MNXR8294

19. Formate-hydrogen lyase, EC 1.2.1.2, 1.12.1.2
   Formate + H+ => CO2 + Hydrogen  (cytosol)
   MetaNetX MNXR68996

20. pyruvate oxidase, EC 1.2.2.2
   H2O + Pyruvate + Ubiquinone-8 => Acetate + CO2 + Ubiquinol-8  (cytosol)
   Genes: ECE22_RS14645
   MetaNetX MNXR55841

21. pyruvate oxidase, EC 1.2.3.3
   H+ + O2 + phosphate + Pyruvate => Acetyl phosphate + CO2 + Hydrogen peroxide  (cytosol)
   Genes: WP_000815362.1
   MetaNetX MNXR4372

22. L-Lactate dehydrogenase, irreversible
   2 Ferricytochrome c + L-lactate => 2 Ferrocytochrome C + 2 H+ + Pyruvate  (cytosol)
   Genes: ECE22_RS23755

23. L-Lactate dehydrogenase (ubiquinone), EC 1.1.2.3
   L-lactate + Ubiquinone-8 => Pyruvate + Ubiquinol-8  (cytosol)
   Genes: ECE22_RS23755
   MetaNetX MNXR55668

24. L-Lactate dehydrogenase (menaquinone), EC 1.1.2.3
   L-lactate + Menaquinone 8 => Menaquinol 8 + Pyruvate  (cytosol)
   Genes: ECE22_RS23755
   MetaNetX MNXR69304

25. Lactaldehyde reductase (glycolaldehyde)
   glycolaldehyde + H+ + NADH <=> 1,2-Ethanediol + NAD+  (cytosol)
   Genes: WP_000013588.1 or ECE22_RS18435
   MetaNetX MNXR14888

26. Malic Enzyme (NADP), EC 1.1.1.40
   L-malate + NADP+ => CO2 + NADPH + Pyruvate  (cytosol)
   Genes: ECE22_RS16345 or WP_000342642.1
   Rhea 18256; KEGG R00216; MetaNetX MNXR101443

27. Dihydroxyacetone phosphotransferase, EC 2.7.1.121
   glycerone + Phosphoenolpyruvate => Dihydroxyacetone phosphate + Pyruvate  (cytosol)
   Genes: ECE22_RS26180 or ECE22_RS26180 or ECE22_RS26180 or ECE22_RS26175 or ECE22_RS26180 or ECE22_RS26170
   MetaNetX MNXR1539

28. Methylglyoxal Synthase, EC 4.2.3.3
   Dihydroxyacetone phosphate => methylglyoxal + phosphate  (cytosol)
   Genes: WP_000424181.1 or ECE22_RS27240
   Rhea 17940; KEGG R01016; MetaNetX MNXR101551

29. Lactoylglutathione Lyase, EC 4.4.1.5
   Reduced glutathione + methylglyoxal => (R)-S-lactoylglutathionate(1-)  (cytosol)
   Genes: WP_001237796.1 or ECE22_RS17555
   Rhea 19072; KEGG R02530; MetaNetX MNXR100355

30. Hydroxyacylglutathione Hydrolase, EC 3.1.2.6
   H2O + (R)-S-lactoylglutathionate(1-) => Reduced glutathione + H+ + D-lactate  (cytosol)
   Genes: ECE22_RS08180 or WP_001052751.1
   Rhea 25248; KEGG R01736; MetaNetX MNXR100353

31. D-Lactate dehydrogenase irreversible, EC 1.1.2.4, 1.1.2.5
   2 Ferricytochrome c + D-lactate => 2 Ferrocytochrome C + 2 H+ + Pyruvate  (cytosol)
   Genes: WP_000097369.1 or ECE22_RS03045 or ECE22_RS05360
   MetaNetX MNXR68632

32. D-lactate dehydrogenase, EC 1.1.2.4
   D-lactate + Ubiquinone-8 => Pyruvate + Ubiquinol-8  (cytosol)
   Genes: ECE22_RS03045 or WP_000097369.1 or ECE22_RS05360
   MetaNetX MNXR69308

33. phosphoenolpyruvate carboxylase, EC 4.1.1.31
   CO2 + H2O + Phosphoenolpyruvate => H+ + Oxaloacetate + phosphate  (cytosol)
   Genes: ECE22_RS11905 or WP_001005595.1

34. Pyrophosphate:oxaloacetate carboxy-lyase (transphosphorylating)
   Oxaloacetate + Diphosphate => CO2 + Phosphoenolpyruvate + phosphate  (cytosol)
   Genes: WP_000122063.1 or ECE22_RS10075
   MetaNetX MNXR6073